KBase model GCF_001263395.1: Cofactor and Prosthetic Group Biosynthesis
Organism: Bifidobacterium actinocoloniiforme DSM 22766
3 reactions.
The model file names no subsystems; reactions are grouped by the subsystem or pathway that their identifiers have in BiGG, VMH, KEGG or MetaCyc, so a group may be only a fragment of its pathway.

- H2O + NAD + AIR → NADH + 2 Formate + 4 H+ + 4-Amino-5-phosphomethyl-2-methylpyrimidine in the cytosol. 4-amino-2-methyl-5-phosphomethylpyrimidine synthetase, no gene assigned.
- S-Adenosyl-L-methionine + 2-Demethylmenaquinone 8 → S-Adenosyl-homocysteine + H+ + Menaquinone 8 in the cytosol. S-adenosylmethione:2-demethylmenaquinone methyltransferase, no gene assigned.
- ATP + L-Tyrosine + L-Cysteine + 1-deoxy-D-xylulose5-phosphate → H2O + CO2 + PPi + AMP + L-Alanine + 2 H+ + 4-Methyl-5--2-phosphoethyl-thiazole + 4-Hydroxy-benzylalcohol in the cytosol. thiazole phosphate synthesis, no gene assigned.